AGORA2 Staphylococcus aureus M0239: Butanoate metabolism
Organism: Staphylococcus aureus M0239
5 reactions and 5 genes.

1. acetolactate decarboxylase, EC 4.1.1.5
   (S)-2-Acetolactate + H+ => (R)-Acetoin + CO2  (cytosol)
   Genes: SY7_RS13820 or SY7_RS11960

2. acetoin dehydrogenase complex, EC 2.3.1.190
   (R)-Acetoin + CoA + NAD+ <=> Acetaldehyde + Acetyl-CoA + H+ + NADH  (cytosol)

3. R R butanediol dehydrogenase, EC 1.1.1.4
   R R 2 3 Butanediol + NAD+ <=> (R)-Acetoin + H+ + NADH  (cytosol)
   Genes: SY7_RS14800

4. acyl-CoA dehydrogenase (butanoyl-CoA), EC 1.3.8.1
   crotonoyl-CoA(4-) + H+ + NADH <=> Butanoyl-CoA + NAD+  (cytosol)
   Genes: SY7_RS15040 or SY7_RS12310

5. acyl-CoA dehydrogenase (hexanoyl-CoA), EC 1.3.8.1
   H+ + trans-Hex-2-enoyl-CoA + NADH <=> Hexanoyl-CoA (n-C6:0CoA) + NAD+  (cytosol)
   Genes: SY7_RS12310 or SY7_RS15040

Genes: SY7_RS13820, SY7_RS11960, SY7_RS15040, SY7_RS12310, SY7_RS14800